Cardiolipin Biosynthesis CL(22:5(4Z,7Z,10Z,13Z,16Z)/22:5(7Z,10Z,13Z,16Z,19Z)/22:6(4Z,7Z,10Z,13Z,16Z,19Z)/22:6(4Z,7Z,10Z,13Z,16Z,19Z)) (SMP0080214, PW081230)

Organism: Bos taurus
Category: Metabolic

Summary
Cardiolipin (CL) is an important component of the inner mitochondrial membrane where it constitutes about 20% of the total lipid composition. It is essential for the optimal function of numerous enzymes that are involved in mitochondrial energy metabolism. (Wikipedia) Cardiolipin biosynthesis occurs mainly in the mitochondria, but there also exists an alternative synthesis route for CDP-diacylglycerol that takes place in the endoplasmic reticulum. This second route may supplement this pathway. All membrane-localized enzymes are coloured dark green in the image. First, dihydroxyacetone phosphate (or glycerone phosphate) from glycolysis is used by the cytosolic enzyme glycerol-3-phosphate dehydrogenase [NAD(+)] to synthesize sn-glycerol 3-phosphate. Second, the mitochondrial outer membrane enzyme glycerol-3-phosphate acyltransferase esterifies an acyl-group to the sn-1 position of sn-glycerol 3-phosphate to form 1-acyl-sn-glycerol 3-phosphate (lysophosphatidic acid or LPA). Third, the enzyme 1-acyl-sn-glycerol-3-phosphate acyltransferase converts LPA into phosphatidic acid (PA or 1,2-diacyl-sn-glycerol 3-phosphate) by esterifying an acyl-group to the sn-2 position of the glycerol backbone. PA is then transferred to the inner mitochondrial membrane to continue cardiolipin synthesis. Fourth, magnesium-dependent phosphatidate cytidylyltransferase catalyzes the conversion of PA into CDP-diacylglycerol. Fifth, CDP-diacylglycerol--glycerol-3-phosphate 3-phosphatidyltransferase synthesizes phosphatidylglycerophosphate (PGP). Sixth, phosphatidylglycerophosphatase and protein-tyrosine phosphatase dephosphorylates PGP to form phosphatidylglycerol (PG). Last, cardiolipin synthase catalyzes the synthesis of cardiolipin by transferring a phosphatidyl group from a second CDP-diacylglycerol to PG. It requires a divalent metal cation cofactor.

Reactions
1. NADH + Dihydroxyacetone phosphate + Hydrogen Ion => NAD + Glycerol 3-phosphate; enzyme: Glycerol-3-phosphate dehydrogenase [NAD(+)], cytoplasmic (GPD1)
2. Osbondoyl-CoA + Glycerol 3-phosphate => Coenzyme A + LPA(22:5(4Z,7Z,10Z,13Z,16Z)/0:0); enzyme: Dihydroxyacetone phosphate acyltransferase (GNPAT)
3. Clupanodonoyl-CoA + LPA(22:5(4Z,7Z,10Z,13Z,16Z)/0:0) => Coenzyme A + PA(22:5(4Z,7Z,10Z,13Z,16Z)/22:5(7Z,10Z,13Z,16Z,19Z)); enzyme: 1-acyl-sn-glycerol-3-phosphate acyltransferase delta (AGPAT4)
4. Transport: PA(22:5(4Z,7Z,10Z,13Z,16Z)/22:5(7Z,10Z,13Z,16Z,19Z)) [Mitochondrial Outer Membrane] => PA(22:5(4Z,7Z,10Z,13Z,16Z)/22:5(7Z,10Z,13Z,16Z,19Z)) [Mitochondrial Inner Membrane]
5. Cytidine triphosphate + PA(22:5(4Z,7Z,10Z,13Z,16Z)/22:5(7Z,10Z,13Z,16Z,19Z)) => Pyrophosphate + CDP-DG(22:5(4Z,7Z,10Z,13Z,16Z)/22:5(7Z,10Z,13Z,16Z,19Z)); enzyme: Phosphatidate cytidylyltransferase 2 (CDS2); EC 2.7.7.41
6. CDP-DG(22:5(4Z,7Z,10Z,13Z,16Z)/22:5(7Z,10Z,13Z,16Z,19Z)) + Glycerol 3-phosphate => Cytidine monophosphate + PGP(22:5(4Z,7Z,10Z,13Z,16Z)/22:5(7Z,10Z,13Z,16Z,19Z)); enzyme: CDP-diacylglycerol--glycerol-3-phosphate 3-phosphatidyltransferase, mitochondrial (PGS1); EC 2.7.8.5
7. Water + PGP(22:5(4Z,7Z,10Z,13Z,16Z)/22:5(7Z,10Z,13Z,16Z,19Z)) => Phosphate + PG(22:5(4Z,7Z,10Z,13Z,16Z)/22:5(7Z,10Z,13Z,16Z,19Z)); enzyme: Protein tyrosine phosphatase, mitochondrial 1 (PTPMT1)
8. PG(22:5(4Z,7Z,10Z,13Z,16Z)/22:5(7Z,10Z,13Z,16Z,19Z)) + CDP-DG(22:6(4Z,7Z,10Z,13Z,16Z,19Z)/22:6(4Z,7Z,10Z,13Z,16Z,19Z)) => Cytidine monophosphate + CL(22:5(4Z,7Z,10Z,13Z,16Z)/22:5(7Z,10Z,13Z,16Z,19Z)/22:6(4Z,7Z,10Z,13Z,16Z,19Z)/22:6(4Z,7Z,10Z,13Z,16Z,19Z)); enzyme: CRLS1 protein (CRLS1)

Linked pathways
Glycolysis via Dihydroxyacetone phosphate

Proteins
Glycerol-3-phosphate dehydrogenase [NAD(+)], cytoplasmic (GPD1, Q5EA88); Phosphatidate cytidylyltransferase 2 (CDS2, A0JNC1); Dihydroxyacetone phosphate acyltransferase (GNPAT, A4IF87); CDP-diacylglycerol--glycerol-3-phosphate 3-phosphatidyltransferase, mitochondrial (PGS1, Q2KJ28); CRLS1 protein (CRLS1, A5PJS7); Protein tyrosine phosphatase, mitochondrial 1 (PTPMT1, Q2NKZ7); 1-acyl-sn-glycerol-3-phosphate acyltransferase delta (AGPAT4, Q5E9R2)

Metabolites
CDP-DG(22:5(4Z,7Z,10Z,13Z,16Z)/22:5(7Z,10Z,13Z,16Z,19Z)); CDP-DG(22:6(4Z,7Z,10Z,13Z,16Z,19Z)/22:6(4Z,7Z,10Z,13Z,16Z,19Z)); CL(22:5(4Z,7Z,10Z,13Z,16Z)/22:5(7Z,10Z,13Z,16Z,19Z)/22:6(4Z,7Z,10Z,13Z,16Z,19Z)/22:6(4Z,7Z,10Z,13Z,16Z,19Z)); Clupanodonoyl-CoA; Coenzyme A; Cytidine monophosphate; Cytidine triphosphate; Dihydroxyacetone phosphate; Glycerol 3-phosphate; Hydrogen Ion; LPA(22:5(4Z,7Z,10Z,13Z,16Z)/0:0); NAD; NADH; Osbondoyl-CoA; PA(22:5(4Z,7Z,10Z,13Z,16Z)/22:5(7Z,10Z,13Z,16Z,19Z)); PG(22:5(4Z,7Z,10Z,13Z,16Z)/22:5(7Z,10Z,13Z,16Z,19Z)); PGP(22:5(4Z,7Z,10Z,13Z,16Z)/22:5(7Z,10Z,13Z,16Z,19Z)); Phosphate; Pyrophosphate; Water